StreptococcusAgalactiae.mdl (vicru93/Community-scale-metabolic-modelling-in-AD), a genome-scale metabolic model of an organism or community that the file does not name: subsystems with one or two reactions
The model file names no subsystems; reactions are grouped by the subsystem or pathway that their identifiers have in BiGG, VMH, KEGG or MetaCyc, so a group may be only a fragment of its pathway.

Biosynthesis of siderophore group nonribosomal peptides
- H2O + Isochorismate -> Pyruvate + 2,3-Dihydroxy-2,3-dihydrobenzoate in the cytosol. Isochorismate pyruvate-hydrolase (EC 3.3.2.1), encoded by REF_Streptococcus_agalactiae_RAST.CDS.1596_mRNA and REF_Streptococcus_agalactiae_RAST.CDS.1596.

Benzoate degradation
- NADPH + H+ + Acetoacetyl-CoA -> NADP + (S)-3-Hydroxybutyryl-CoA in the cytosol. (S)-3-Hydroxybutanoyl-CoA:NADP+ oxidoreductase (EC 1.1.1.157), encoded by REF_Streptococcus_agalactiae_RAST.CDS.1609.
- H+ + 4-Carboxymuconolactone -> CO2 + 3-oxoadipate-enol-lactone in the cytosol. 4-Carboxymuconolactone carboxy-lyase (EC 4.1.1.44), encoded by REF_Streptococcus_agalactiae_RAST.CDS.419 and REF_Streptococcus_agalactiae_RAST.CDS.419_mRNA.

Amino Acid Metabolism
- H2O + gly-asp-L <-> Glycine + L-Aspartate in the cytosol. aminopeptidase (EC 3.4.13.18), encoded by (REF_Streptococcus_agalactiae_RAST.CDS.840_mRNA and REF_Streptococcus_agalactiae_RAST.CDS.840) or (REF_Streptococcus_agalactiae_RAST.CDS.1639 and REF_Streptococcus_agalactiae_RAST.CDS.1639_mRNA).
- H2O + gly-glu-L <-> L-Glutamate + Glycine in the cytosol. methionyl aminopeptidase, encoded by (REF_Streptococcus_agalactiae_RAST.CDS.840_mRNA and REF_Streptococcus_agalactiae_RAST.CDS.840) or (REF_Streptococcus_agalactiae_RAST.CDS.1639 and REF_Streptococcus_agalactiae_RAST.CDS.1639_mRNA).

S-adenosyl-L-methionine cycle I
- S-Ribosylhomocysteine -> Homocysteine + 4-5-dihydroxy-2-3-pentanedione in the cytosol. S-ribosylhomocysteine lyase (EC 4.4.1.21), encoded by REF_Streptococcus_agalactiae_RAST.CDS.297.

(aminomethyl)phosphonate degradation
- H2O + PPi -> 2 Phosphate + H+ in the cytosol. diphosphate phosphohydrolase (EC 3.6.1.1), encoded by REF_Streptococcus_agalactiae_RAST.CDS.1349 and REF_Streptococcus_agalactiae_RAST.CDS.1349_mRNA.

Cysteine Metabolism
- H2S2O3 + O-Acetyl-L-serine + trdrd -> Acetate + H+ + Sulfite + L-Cysteine + trdox in the cytosol. O3-acetyl-L-serine:thiosulfate 2-amino-2-carboxyethyltransferase (reducing, L-cysteine-forming) (EC 2.5.1.49, 2.5.1.47), encoded by REF_Streptococcus_agalactiae_RAST.CDS.325_mRNA and REF_Streptococcus_agalactiae_RAST.CDS.325.
- H2O + Adenosine 3-5-bisphosphate -> Phosphate + AMP in the cytosol. Adenosine 3',5'-bisphosphate 3'-phosphohydrolase (EC 3.1.3.7), encoded by REF_Streptococcus_agalactiae_RAST.CDS.535 and REF_Streptococcus_agalactiae_RAST.CDS.535_mRNA.

Taurine and hypotaurine metabolism
- ATP + Acetate <-> ADP + Acetylphosphate in the cytosol. ATP:acetate phosphotransferase (EC 2.7.2.1, 2.7.2.15), encoded by REF_Streptococcus_agalactiae_RAST.CDS.174_mRNA and REF_Streptococcus_agalactiae_RAST.CDS.174.
- Phosphate + Acetyl-CoA <-> CoA + Acetylphosphate in the cytosol. acetyl-CoA:phosphate acetyltransferase (EC 2.3.1.8), encoded by REF_Streptococcus_agalactiae_RAST.CDS.1076_mRNA and REF_Streptococcus_agalactiae_RAST.CDS.1076.

2-deoxy-D-glucose 6-phosphate degradation
- NAD + 2-Deoxy-D-gluconate <-> NADH + H+ + 3-Dehydro-2-deoxy-D-gluconate in the cytosol. 2-deoxy-D-gluconate 3-dehydrogenase (EC 1.1.1.125), encoded by REF_Streptococcus_agalactiae_RAST.CDS.1785.

Inositol phosphate metabolism
- H2O + Inositol 1-phosphate -> Phosphate + L-Inositol in the cytosol. 1D-myo-Inositol 1-phosphate phosphohydrolase (EC 3.1.3.25), encoded by REF_Streptococcus_agalactiae_RAST.CDS.988 and REF_Streptococcus_agalactiae_RAST.CDS.988_mRNA.
- H2O + Inositol 4-phosphate -> Phosphate + L-Inositol in the cytosol. 1D-myo-Inositol 4-phosphate phosphohydrolase (EC 3.1.3.25), encoded by REF_Streptococcus_agalactiae_RAST.CDS.988 and REF_Streptococcus_agalactiae_RAST.CDS.988_mRNA.

Fatty Acid Degradation
- NAD + (S)-3-Hydroxybutyryl-CoA <-> NADH + H+ + Acetoacetyl-CoA in the cytosol. (S)-3-Hydroxybutanoyl-CoA:NAD+ oxidoreductase (EC 1.1.1.211, 1.1.1.35), encoded by REF_Streptococcus_agalactiae_RAST.CDS.1609.
- 2 Acetyl-CoA <-> CoA + Acetoacetyl-CoA in the cytosol. Acetyl-CoA:acetyl-CoA C-acetyltransferase (EC 2.3.1.9), encoded by REF_Streptococcus_agalactiae_RAST.CDS.463 or REF_Streptococcus_agalactiae_RAST.CDS.463.

Selenoamino acid metabolism
- H2O + ATP + Selenomethionine -> Phosphate + PPi + H+ + Se-Adenosylselenomethionine in the cytosol. ATP:L-selenomethione S-adenosyltransferase (EC 2.5.1.6), encoded by REF_Streptococcus_agalactiae_RAST.CDS.688 and REF_Streptococcus_agalactiae_RAST.CDS.825_mRNA and REF_Streptococcus_agalactiae_RAST.CDS.825 and REF_Streptococcus_agalactiae_RAST.CDS.688_mRNA.

glycerol degradation I
- Glycerol [cytosol] <-> Glycerol [extracellular space]. glycerol transport in/out via diffusion reversible, encoded by REF_Streptococcus_agalactiae_RAST.CDS.1588 and REF_Streptococcus_agalactiae_RAST.CDS.266_mRNA and REF_Streptococcus_agalactiae_RAST.CDS.266 and REF_Streptococcus_agalactiae_RAST.CDS.1588_mRNA.

Peptidoglycan Metabolism
- ATP + NH3 + Undecaprenyl-diphospho-N-acetylmuramoyl-(N-acetylglucosamine)-L-alanyl-D-glutamyl-L-lysyl-D-alanyl-D-alanine -> ADP + Phosphate + H+ + Undecaprenyl-diphospho-N-acetylmuramoyl-(N-acetylglucosamine)-L-alanyl-D-glutaminyl-L-lysyl-D-alanyl-D-alanine in the cytosol. Undecaprenyl-diphospho-N-acetylmuramoyl-(N-acetylglucosamine)- (EC 6.3.1.2), encoded by REF_Streptococcus_agalactiae_RAST.CDS.1696 and REF_Streptococcus_agalactiae_RAST.CDS.1696_mRNA.

Synthesis and degradation of ketone bodies
- H2O + Acetyl-CoA + Acetoacetyl-CoA -> CoA + H+ + HMG-CoA in the cytosol. acetyl-CoA:acetoacetyl-CoA C-acetyltransferase (thioester-hydrolysing, carboxymethyl-forming) (EC 4.1.3.5, 2.3.3.10), encoded by REF_Streptococcus_agalactiae_RAST.CDS.1255 and REF_Streptococcus_agalactiae_RAST.CDS.1255_mRNA.

Purine and Pyrimidine Biosynthesis
- H+ + dATP + GMP <-> GDP + dADP in the cytosol. guanylate kinase (GMP:dATP), encoded by REF_Streptococcus_agalactiae_RAST.CDS.304 and REF_Streptococcus_agalactiae_RAST.CDS.304_mRNA.

Lipoic acid metabolism
- ATP + Lipoate -> PPi + Lipoyl-AMP in the cytosol. ATP:lipoate adenylyltransferase (EC 2.7.7.63), encoded by REF_Streptococcus_agalactiae_RAST.CDS.1042_mRNA and REF_Streptococcus_agalactiae_RAST.CDS.878 and REF_Streptococcus_agalactiae_RAST.CDS.878_mRNA and REF_Streptococcus_agalactiae_RAST.CDS.1042.
- ATP + (R)-Lipoic acid -> PPi + Lipoyl-AMP in the cytosol. ATP:lipoate adenylyltransferase (EC 2.7.7.63), encoded by REF_Streptococcus_agalactiae_RAST.CDS.1042_mRNA and REF_Streptococcus_agalactiae_RAST.CDS.878 and REF_Streptococcus_agalactiae_RAST.CDS.878_mRNA and REF_Streptococcus_agalactiae_RAST.CDS.1042.

Murein Biosynthesis
- H2O + two linked disacharide pentapeptide and tetrapeptide murein units (uncrosslinked, middle of chain) <-> D-Alanine + two linked disacharide tetrapeptide murein units (uncrosslinked, middle of chain) in the cytosol. murein D,D-carboxypeptidase (murein5p4p) (periplasm) (EC 3.4.16.4), encoded by REF_Streptococcus_agalactiae_RAST.CDS.150_mRNA and REF_Streptococcus_agalactiae_RAST.CDS.96 and REF_Streptococcus_agalactiae_RAST.CDS.150 and REF_Streptococcus_agalactiae_RAST.CDS.151 and REF_Streptococcus_agalactiae_RAST.CDS.96_mRNA and REF_Streptococcus_agalactiae_RAST.CDS.151_mRNA.
- H2O + two disacharide linked murein units, pentapeptide crosslinked tetrapeptide (A2pm->D-ala) (middle of chain) <-> D-Alanine + two disacharide linked murein units, tetrapeptide corsslinked tetrapeptide (A2pm->D-ala) (middle of chain) in the cytosol. murein D,D-carboxypeptidase (murein5px4p) (periplasm) (EC 3.4.16.4), encoded by REF_Streptococcus_agalactiae_RAST.CDS.150_mRNA and REF_Streptococcus_agalactiae_RAST.CDS.96 and REF_Streptococcus_agalactiae_RAST.CDS.150 and REF_Streptococcus_agalactiae_RAST.CDS.151 and REF_Streptococcus_agalactiae_RAST.CDS.96_mRNA and REF_Streptococcus_agalactiae_RAST.CDS.151_mRNA.

Biotin metabolism
- ATP + BIOT -> PPi + Biotinyl-5-AMP in the cytosol. Biotin:CoA ligase (AMP-forming) (EC 6.2.1.11, 6.3.4.15, 6.3.4.9, 6.3.4.11, 6.3.4.10), encoded by REF_Streptococcus_agalactiae_RAST.CDS.824.
- Biotinyl-5-AMP + Apo-[carboxylase] <-> AMP + H+ + Holo-[carboxylase] in the cytosol. Biotinyl-5'-AMP:apo-[carboxylase] ligase (AMP-forming) (EC 6.3.4.9, 6.3.4.11, 6.3.4.10, 6.3.4.15), encoded by REF_Streptococcus_agalactiae_RAST.CDS.824.

superoxide radicals degradation
- O2 + H2O2 -> 2 H+ + 2 O2- in the cytosol. Superoxide:superoxide oxidoreductase (EC 1.15.1.1), encoded by REF_Streptococcus_agalactiae_RAST.CDS.783_mRNA and REF_Streptococcus_agalactiae_RAST.CDS.783.

Ascorbate and aldarate metabolism
- H2O + L-Ascorbate 6-phosphate -> 3-keto-L-gulonate-6-phosphate in the cytosol. L-ascorbate 6-phosphate lactonase (EC 3.1.1.-), encoded by REF_Streptococcus_agalactiae_RAST.CDS.1735 and REF_Streptococcus_agalactiae_RAST.CDS.1735_mRNA.

Nitrogen metabolism
- H+ + H2CO3 <-> H2O + CO2 in the cytosol. carbonate hydro-lyase (carbon-dioxide-forming) (EC 4.2.1.1), encoded by REF_Streptococcus_agalactiae_RAST.CDS.114_mRNA and REF_Streptococcus_agalactiae_RAST.CDS.114.
- 2 H+ + Carbamate -> CO2 + NH3 in the cytosol. carbamate hydro-lyase (EC 3.5.1.110, 4.2.1.104), no gene assigned.

rubber biosynthesis
- Isopentenyldiphosphate + Farnesyldiphosphate -> PPi + H+ + trans,trans,cis-Geranylgeranyl diphosphate in the cytosol. Farnesyl diphosphate:Isopentenyl diphosphate farnesyl cistransferase (EC 2.5.1.-), encoded by REF_Streptococcus_agalactiae_RAST.CDS.1797_mRNA and REF_Streptococcus_agalactiae_RAST.CDS.1797.

glycerol degradation V
- Phosphoenolpyruvate + Glycerone <-> Pyruvate + Glycerone-phosphate in the cytosol. Phosphoenolpyruvate:glycerone phosphotransferase (EC 2.7.1.121), encoded by REF_Streptococcus_agalactiae_RAST.CDS.815_mRNA and REF_Streptococcus_agalactiae_RAST.CDS.815 and REF_Streptococcus_agalactiae_RAST.CDS.1587 and REF_Streptococcus_agalactiae_RAST.CDS.1586 and REF_Streptococcus_agalactiae_RAST.CDS.1585.

Fatty acid activation
- ATP + CoA + hexadecenoate -> PPi + AMP + Hexadecenoyl-CoA in the cytosol. fatty-acid--CoA ligase (hexadecenoate), peroxisomal, encoded by REF_Streptococcus_agalactiae_RAST.CDS.464_mRNA and REF_Streptococcus_agalactiae_RAST.CDS.464.
- ATP + CoA + octadecenoate -> PPi + AMP + Octadecenoyl-CoA in the cytosol. fatty-acid--CoA ligase (octadecenoate), encoded by REF_Streptococcus_agalactiae_RAST.CDS.464_mRNA and REF_Streptococcus_agalactiae_RAST.CDS.464.

D-Alanine metabolism
- L-Alanine <-> D-Alanine in the cytosol. alanine racemase (EC 5.1.1.1), encoded by REF_Streptococcus_agalactiae_RAST.CDS.1620 and REF_Streptococcus_agalactiae_RAST.CDS.1620_mRNA.
- ATP + 2 D-Alanine -> ADP + Phosphate + H+ + Ala-Ala in the cytosol. D-AlanineD-Alanine ligase (ADP-forming) (EC 6.3.2.4), encoded by REF_Streptococcus_agalactiae_RAST.CDS.761_mRNA and REF_Streptococcus_agalactiae_RAST.CDS.761.

Methionine Metabolism
- H2O + L-Methionine + trdox <-> trdrd + L-Methionine (R)-S-oxide in the cytosol. L-methionine:thioredoxin-disulfide S-oxidoreductase [L-methionine (R)-S-oxide-forming] (EC 1.8.4.14), encoded by REF_Streptococcus_agalactiae_RAST.CDS.821_mRNA and REF_Streptococcus_agalactiae_RAST.CDS.821.

superpathway of methylglyoxal degradation
- D-Lactate + Ubiquinone-8 -> Pyruvate + Ubiquinol-8 in the cytosol. D-lactate dehydrogenase (EC 1.1.-.-, 1.1.5.-, 1.1.2.4), encoded by REF_Streptococcus_agalactiae_RAST.CDS.632_mRNA and REF_Streptococcus_agalactiae_RAST.CDS.632.

aerobic respiration I (cytochrome c)
- NADH + H+ + Ubiquinone-8 -> NAD + Ubiquinol-8 in the cytosol. dihydronicotinamide adenine dinucleotide-coenzyme Q reductase (EC 1.6.5.2, 1.6.5.9, 1.6.5.3), encoded by REF_Streptococcus_agalactiae_RAST.CDS.1677_mRNA and REF_Streptococcus_agalactiae_RAST.CDS.749 and REF_Streptococcus_agalactiae_RAST.CDS.1677 and REF_Streptococcus_agalactiae_RAST.CDS.749_mRNA.

Sulfur metabolism
- 3-phosphoadenylylsulfate + trdrd -> Adenosine 3-5-bisphosphate + H+ + Sulfite + trdox in the cytosol. adenosine 3',5'-bisphosphate,sulfite:oxidized-thioredoxin oxidoreductase (3'-phosphoadenosine-5'-phosphosulfate -forming) (EC 1.8.4.8), encoded by REF_Streptococcus_agalactiae_RAST.CDS.1650.
- 2 Cytochrome c3+ + H2O + Sulfite -> 2 Cytochrome c2+ + Sulfate + 3 H+ in the cytosol. Sulfite:ferricytochrome-c oxidoreductase (EC 1.8.2.1), no gene assigned.

enterobacterial common antigen biosynthesis
- UDP-N-acetylglucosamine + Undecaprenylphosphate <-> UMP + Undecaprenyl diphospho N-acetyl-glucosamine in the cytosol. UDP-N-acetyl-D-glucosamine:undecaprenyl-phosphate N-acetyl-D-glucosamine phosphotransferase (EC 2.7.8.33), encoded by REF_Streptococcus_agalactiae_RAST.CDS.144 and REF_Streptococcus_agalactiae_RAST.CDS.144_mRNA.

phenylmercury acetate degradation
- NADP + Hg <-> NADPH + H+ + Hg2+ in the cytosol. Hg:NADP+ oxidoreductase (EC 1.16.1.1), encoded by REF_Streptococcus_agalactiae_RAST.CDS.115.

L-methionine salvage from L-homocysteine
- Homocysteine + S-Methyl-L-methionine <-> 2 L-Methionine + H+ in the cytosol. S-methylmethionine homocysteine transmethylase (EC 2.1.1.10), encoded by REF_Streptococcus_agalactiae_RAST.CDS.1244 and REF_Streptococcus_agalactiae_RAST.CDS.1244_mRNA.

long-chain fatty acid activation
- ATP + CoA + ocdca -> PPi + AMP + H+ + strcoa in the cytosol. acyl-coenzyme A ligase (EC 6.2.1.3), encoded by REF_Streptococcus_agalactiae_RAST.CDS.464_mRNA and REF_Streptococcus_agalactiae_RAST.CDS.464.
- ATP + CoA + Myristic acid -> PPi + AMP + H+ + Myristoyl-CoA in the cytosol. acyl-coenzyme A ligase (EC 6.2.1.3), encoded by REF_Streptococcus_agalactiae_RAST.CDS.464_mRNA and REF_Streptococcus_agalactiae_RAST.CDS.464.

Nucleotide Metabolism
- AMP + Triphosphate <-> ADP + PPi in the cytosol. adenylate kinase (Inorganic triphosphate), encoded by REF_Streptococcus_agalactiae_RAST.CDS.81_mRNA and REF_Streptococcus_agalactiae_RAST.CDS.81.

Lipopolysaccharide biosynthesis
- UDP-N-acetylglucosamine + H+ + HMA -> UDP-3-O-(beta-hydroxymyristoyl)-N-acetylglucosamine + ACP in the cytosol. (R)-3-Hydroxytetradecanoly-[acyl-carrier-protein]:UDP-N-acetyl-glucosamine 3-O-(3-hydroxytetradecanoyl)transferase (EC 2.3.1.129), encoded by REF_Streptococcus_agalactiae_RAST.CDS.23_mRNA and REF_Streptococcus_agalactiae_RAST.CDS.336_mRNA and REF_Streptococcus_agalactiae_RAST.CDS.336 and REF_Streptococcus_agalactiae_RAST.CDS.599_mRNA and REF_Streptococcus_agalactiae_RAST.CDS.599 and REF_Streptococcus_agalactiae_RAST.CDS.23.

9-decynoate biosynthesis
- ATP + Decanoate + ACP -> PPi + AMP + H+ + Decanoyl-ACP in the cytosol. acyl-[acyl-carrier-protein] synthetase  (n-C10:0) (EC 6.2.1.20), encoded by REF_Streptococcus_agalactiae_RAST.CDS.23_mRNA and REF_Streptococcus_agalactiae_RAST.CDS.336_mRNA and REF_Streptococcus_agalactiae_RAST.CDS.336 and REF_Streptococcus_agalactiae_RAST.CDS.599_mRNA and REF_Streptococcus_agalactiae_RAST.CDS.599 and REF_Streptococcus_agalactiae_RAST.CDS.23.

sedoheptulose bisphosphate bypass
- ATP + Sedoheptulose7-phosphate -> ADP + H+ + Sedoheptulose 1,7-bisphosphate in the cytosol. ATP:Sedoheptulose 7-phosphate 1-phosphotransferase (EC 2.7.1.11), encoded by REF_Streptococcus_agalactiae_RAST.CDS.914 and REF_Streptococcus_agalactiae_RAST.CDS.914_mRNA.

Transport, periplasmatic
- Phosphoenolpyruvate [cytosol] + CELB [extracellular space] <-> Pyruvate [cytosol] + cellobiose 6-phoshate [cytosol]. cellobiose transport via PEP:Pyr PTS, encoded by REF_Streptococcus_agalactiae_RAST.CDS.319_mRNA and REF_Streptococcus_agalactiae_RAST.CDS.320 and REF_Streptococcus_agalactiae_RAST.CDS.1496_mRNA and REF_Streptococcus_agalactiae_RAST.CDS.321_mRNA and REF_Streptococcus_agalactiae_RAST.CDS.321 and REF_Streptococcus_agalactiae_RAST.CDS.1496 and REF_Streptococcus_agalactiae_RAST.CDS.319.

base-degraded thiamine salvage
- NH3 + Toxopyrimidine -> H2O + H+ + (4-amino-2-methylpyrimidin-5-yl)methanaminium in the cytosol. 4-amino-5-aminomethyl-2-methylpyrimidine aminohydrolase (EC 3.5.99.2), encoded by REF_Streptococcus_agalactiae_RAST.CDS.833.

pyruvate fermentation to acetate and lactate I
- NAD + CoA + Pyruvate <-> NADH + CO2 + Acetyl-CoA in the cytosol. pyruvate:NAD+ 2-oxidoreductase (CoA-acetylating) (EC 1.8.1.4, 1.2.1.-, 2.3.1.12, 1.2.4.1), encoded by REF_Streptococcus_agalactiae_RAST.CDS.876 and REF_Streptococcus_agalactiae_RAST.CDS.874 and REF_Streptococcus_agalactiae_RAST.CDS.875_mRNA and REF_Streptococcus_agalactiae_RAST.CDS.874_mRNA and REF_Streptococcus_agalactiae_RAST.CDS.875 and REF_Streptococcus_agalactiae_RAST.CDS.877 and REF_Streptococcus_agalactiae_RAST.CDS.876_mRNA.

L-ascorbate degradation I (bacterial, anaerobic)
- L-Ascorbate [extracellular space] + Phosphoenolpyruvate [cytosol] <-> Pyruvate [cytosol] + L-Ascorbate 6-phosphate [cytosol]. L-ascorbate transport via PEP:Pyr PTS (periplasm), encoded by REF_Streptococcus_agalactiae_RAST.CDS.1749 and REF_Streptococcus_agalactiae_RAST.CDS.1750_mRNA and REF_Streptococcus_agalactiae_RAST.CDS.1749_mRNA and REF_Streptococcus_agalactiae_RAST.CDS.1750 and REF_Streptococcus_agalactiae_RAST.CDS.1748_mRNA and REF_Streptococcus_agalactiae_RAST.CDS.1748.

ATP biosynthesis
- ADP [cytosol] + Phosphate [cytosol] + 4 H+ [extracellular space] <-> H2O [cytosol] + ATP [cytosol] + 3 H+ [cytosol]. F(1)-ATPase (EC 7.1.2.2, 3.6.3.14), encoded by REF_Streptococcus_agalactiae_RAST.CDS.856_mRNA and REF_Streptococcus_agalactiae_RAST.CDS.859_mRNA and REF_Streptococcus_agalactiae_RAST.CDS.855 and REF_Streptococcus_agalactiae_RAST.CDS.859 and REF_Streptococcus_agalactiae_RAST.CDS.853 and REF_Streptococcus_agalactiae_RAST.CDS.853_mRNA and REF_Streptococcus_agalactiae_RAST.CDS.858_mRNA and REF_Streptococcus_agalactiae_RAST.CDS.854_mRNA and REF_Streptococcus_agalactiae_RAST.CDS.857 and REF_Streptococcus_agalactiae_RAST.CDS.852 and REF_Streptococcus_agalactiae_RAST.CDS.857_mRNA and REF_Streptococcus_agalactiae_RAST.CDS.852_mRNA and REF_Streptococcus_agalactiae_RAST.CDS.854 and REF_Streptococcus_agalactiae_RAST.CDS.855_mRNA and REF_Streptococcus_agalactiae_RAST.CDS.856 and REF_Streptococcus_agalactiae_RAST.CDS.858.

thiamine diphosphate biosynthesis I (E. coli)
- 2 H+ + 4-Amino-2-methyl-5-diphosphomethylpyrimidine + (2R,5Z)-4-methyl-5-[2-(phosphonatooxy)ethylidene]-2,5-dihydro-1,3-thiazole-2-carboxylate -> CO2 + PPi + Thiamine phosphate in the cytosol. thiamin phosphate synthase (EC 2.5.1.3), encoded by REF_Streptococcus_agalactiae_RAST.CDS.836_mRNA and REF_Streptococcus_agalactiae_RAST.CDS.836.

thioredoxin pathway
- NADP + Red-Thioredoxin <-> NADPH + H+ + Ox-Thioredoxin in the cytosol. NADPH-thioredoxin reductase (EC 1.8.1.9), encoded by REF_Streptococcus_agalactiae_RAST.CDS.286 and REF_Streptococcus_agalactiae_RAST.CDS.286_mRNA and REF_Streptococcus_agalactiae_RAST.CDS.1293 and REF_Streptococcus_agalactiae_RAST.CDS.1293_mRNA.

thiazole biosynthesis I (facultative anaerobic bacteria)
- C15812 + Adenylated-ThiS-Proteins + 2 Reducedferredoxin -> AMP + Sulfur-Carrier-Proteins-ThiI + C-terminal Gly-NH-CH(2)-C(O)SH residue + 2 Oxidizedferredoxin in the cytosol. [c0], encoded by REF_Streptococcus_agalactiae_RAST.CDS.1312_mRNA and REF_Streptococcus_agalactiae_RAST.CDS.1312.

glycogen degradation I
- Phosphate + Maltotetraose <-> Glucose-1-phosphate + Amylotriose in the cytosol. maltodextrin phosphorylase (EC 2.4.1.1), encoded by REF_Streptococcus_agalactiae_RAST.CDS.1393_mRNA and REF_Streptococcus_agalactiae_RAST.CDS.1393.

thiazole component of thiamine diphosphate biosynthesis I
- L-Cysteine + Sulfur-Carrier-Proteins-ThiI -> L-Alanine + C15812 in the cytosol. cysteine:[ThiI sulfur-carrier protein]-L-cysteine sulfurtransferase desulfurase, encoded by REF_Streptococcus_agalactiae_RAST.CDS.1082_mRNA and REF_Streptococcus_agalactiae_RAST.CDS.1082 and REF_Streptococcus_agalactiae_RAST.CDS.147.

Transport, Nuclear
- H2O [extracellular space] <-> H2O [cytosol]. H2Ot5, no gene assigned.
- CoA [extracellular space] -> CoA [cytosol]. CoA transporter, no gene assigned.

Lysine degradation
- 2-Oxo-6-aminocaproate -> H2O + H+ + delta1-Piperideine-2-carboxylate in the cytosol. 6-Amino-2-oxohexanoate cyclation, no gene assigned.

Tryptophan metabolism
- 2-Amino-3-carboxymuconate semialdehyde -> H2O + Quinolinate in the cytosol. rxn02989, no gene assigned.

Nucleotide Salvage Pathway
- H2O + ATP + H+ -> NH3 + ITP in the cytosol. ATP aminohydrolase (EC 3.5.4.18), no gene assigned.

aminopropanol phosphate biosynthesis II
- H+ + L-2-Amino-acetoacetate -> CO2 + Aminoacetone in the cytosol. L-2-amino-3-oxobutanoate decarboxylation (spontaneous), no gene assigned.

L-lysine degradation VII
- H2O2 + 2-Oxo-6-aminocaproate -> H2O + CO2 + 5-Aminopentanoate in the cytosol. RXN-8243, no gene assigned.

iron reduction and absorption
- NADH + 2 fe3 -> NAD + H+ + 2 Fe2+ in the cytosol. Fe2+:NAD+ oxidoreductase (EC 1.16.1.7), no gene assigned.

Valine, leucine, and isoleucine metabolism
- NAD + 2-Isopropylmalate -> NADH + CO2 + 4MOP in the cytosol. 3-isopropylmalate dehydrogenase, no gene assigned.

poly(ribitol phosphate) wall teichoic acid biosynthesis I (B. subtilis)
- UDP-N-acetyl-D-mannosamine + Undecaprenyl diphospho N-acetyl-glucosamine -> N-Acetyl-beta-D-mannosaminyl-1,4-N-acetyl-D- glucosaminyldiphosphoundecaprenol + UDP in the cytosol. UDP-N-acetyl-D-mannosamine:N-acetyl-beta-D-glucosaminyldiphosphoundecaprenol beta-1,4-N-acetylmannosaminyltransferase (EC 2.4.1.187), no gene assigned.

L-lysine biosynthesis I
- Pyruvate + L-Aspartate4-semialdehyde -> Dihydrodipicolinate + 2 H2O + H+ in the cytosol. L-Aspartate-4-semialdehyde hydro-lyase (adding pyruvate and cyclizing) (EC 4.2.1.52), no gene assigned.

Teichoic acid biosynthesis
- all-trans-Hexaprenyl diphosphate + Isopentenyldiphosphate -> PPi + H+ + all-trans-Heptaprenyl diphosphate in the cytosol. trans-hexaprenyltranstransferase (EC 2.5.1.30, 2.5.1.-), no gene assigned.

superpathway of phospholipid biosynthesis I (bacteria)
- Glycerol-3-phosphate + strcoa -> CoA + 1-octadecanoyl-sn-glycerol 3-phosphate in the cytosol. acyl-CoA:sn-glycerol-3-phosphate 1-O-acyltransferase (EC 2.3.1.15), no gene assigned.

Citrate cycle (TCA cycle)
- CoA + Succinate + GTP -> Succinyl-CoA + Phosphate + GDP in the cytosol. Succinate:CoA ligase (GDP-forming) (EC 6.2.1.4), no gene assigned.

NAD de novo biosynthesis IV (anaerobic)
- L-Aspartate + Fumarate -> Succinate + H+ + Iminoaspartate in the cytosol. L-aspartate : fumarate oxidoreductase (deaminating) (EC 1.4.3.16), no gene assigned.